Inositol phosphate metabolism in Saccharomyces cerevisiae S288C
Subsystem of CEN.PK113-7D (cdanielmachado/yeast_36_strains), a genome-scale metabolic model of Saccharomyces cerevisiae S288C. It holds 7 reactions and 3 genes.
The model file names no subsystems; reactions are grouped by the subsystem or pathway that their identifiers have in BiGG, VMH, KEGG or MetaCyc, so a group may be only a fragment of its pathway.

1. Inositol 1 4 5 triphosphate 6 kinase  nucleus
   ATP + 1D myo Inositol 1 4 5 trisphosphate -> ADP + H+ + 1D myo Inositol 1 4 5 6 tetrakisphosphate  (nucleus)
   Genes: ARG82 [YDR173C]

2. Inositol 1 4 5 6  tetrakisphosphate 3 kinase  nucleus
   ATP + 1D myo Inositol 1 4 5 6 tetrakisphosphate -> ADP + H+ + 1D myo Inositol 1 3 4 5 6 pentakisphosphate  (nucleus)
   Genes: ARG82 [YDR173C]

3. Inositol 1 4 5 trisphosphate 3 kinase  nucleus
   ATP + 1D myo Inositol 1 4 5 trisphosphate -> ADP + H+ + 1D myo Inositol 1 3 4 5 tetrakisphosphate  (nucleus)
   Genes: ARG82 [YDR173C]

4. Inositol 1 3 4 5 triphosphate 6 kinase  nucleus
   ATP + 1D myo Inositol 1 3 4 5 tetrakisphosphate -> ADP + H+ + 1D myo Inositol 1 3 4 5 6 pentakisphosphate  (nucleus)
   Genes: ARG82 [YDR173C]

5. Myo Inositol 1 phosphate synthase, EC 5.5.1.4
   D-Glucose 6-phosphate -> 1D-myo-Inositol 1-phosphate  (cytosol)
   Genes: INO1 [YJL153C]

6. 5 diphosphoinositol 1 2 3 4 6 pentakisphosphate diphosphohydrolase, EC 3.6.1.52
   H2O + 5 Diphosphoinositol pentakisphosphate -> H+ + Myo-Inositol hexakisphosphate + Phosphate  (cytosol)
   Genes: DDP1 [YOR163W]

7. Diphosphoinositol 1 3 4 6 tetrakisphosphate diphosphohydrolase
   H2O + Diphosphoinositol tetrakisphosphate -> H+ + 1D myo Inositol 1 3 4 5 6 pentakisphosphate + Phosphate  (cytosol)
   Genes: DDP1 [YOR163W]